One subsystem of P2_A3 (Mvgnu/glyclact), a genome-scale metabolic model of an organism or community that the file does not name: 280 reactions and 17 genes (part 1 of 3).
The model file names no subsystems; reactions are grouped by the subsystem or pathway that their identifiers have in BiGG, VMH, KEGG or MetaCyc, so a group may be only a fragment of its pathway.

1. 23cAMP transport via diffusion (extracellular to periplasm)
   2',3'-Cyclic AMP [extracellular space] <-> 2',3'-Cyclic AMP [periplasm]
   Genes: JCDJINHA_00300 or JCDJINHA_00667 or JCDJINHA_01239 or JCDJINHA_01795 or JCDJINHA_02437 or JCDJINHA_02610
   MetaNetX MNXR94718

2. 23cCMP transport via diffusion (extracellular to periplasm)
   2',3'-Cyclic CMP [extracellular space] <-> 2',3'-Cyclic CMP [periplasm]
   Genes: JCDJINHA_00300 or JCDJINHA_00667 or JCDJINHA_01239 or JCDJINHA_01795 or JCDJINHA_02437 or JCDJINHA_02610
   MetaNetX MNXR94720

3. 23cGMP transport via diffusion (extracellular to periplasm)
   2',3'-Cyclic GMP [extracellular space] <-> 2',3'-Cyclic GMP [periplasm]
   Genes: JCDJINHA_00300 or JCDJINHA_00667 or JCDJINHA_01239 or JCDJINHA_01795 or JCDJINHA_02437 or JCDJINHA_02610
   MetaNetX MNXR94721

4. 23cUMP transport via diffusion (extracellular to periplasm)
   2',3'-Cyclic UMP [extracellular space] <-> 2',3'-Cyclic UMP [periplasm]
   Genes: JCDJINHA_00300 or JCDJINHA_00667 or JCDJINHA_01239 or JCDJINHA_01795 or JCDJINHA_02437 or JCDJINHA_02610
   MetaNetX MNXR94726

5. 2,3-diaminopropionate transport via diffusion
   2,3-diaminopropionate [extracellular space] <-> 2,3-diaminopropionate [periplasm]
   Genes: JCDJINHA_00300 or JCDJINHA_00667 or JCDJINHA_01239 or JCDJINHA_01795 or JCDJINHA_02437 or JCDJINHA_02610
   MetaNetX MNXR94728

6. Meso-2,6-Diaminoheptanedioate transport via diffusion (extracellular to periplasm)
   Meso-2,6-Diaminoheptanedioate [extracellular space] <-> Meso-2,6-Diaminoheptanedioate [periplasm]
   Genes: JCDJINHA_00300 or JCDJINHA_00667 or JCDJINHA_01239 or JCDJINHA_01795 or JCDJINHA_02437 or JCDJINHA_02610
   MetaNetX MNXR94741

7. D Glycerate 2 phosphate transport via diffusion extracellular to periplasm
   D-Glycerate 2-phosphate [extracellular space] <-> D-Glycerate 2-phosphate [periplasm]
   Genes: JCDJINHA_00667 or JCDJINHA_01239 or JCDJINHA_01795 or JCDJINHA_02437
   MetaNetX MNXR94826

8. Dihydroxyphenylacetaldehyde transport via diffusion (extracellular to periplasm)
   3,4-Dihydroxyphenylacetaldehyde [extracellular space] <-> 3,4-Dihydroxyphenylacetaldehyde [periplasm]
   Genes: JCDJINHA_00300 or JCDJINHA_00667 or JCDJINHA_01239 or JCDJINHA_01795 or JCDJINHA_02437 or JCDJINHA_02610
   MetaNetX MNXR94848

9. 3AMP transport via diffusion (extracellular to periplasm)
   3 AMP [extracellular space] <-> 3 AMP [periplasm]
   Genes: JCDJINHA_00300 or JCDJINHA_00667 or JCDJINHA_01239 or JCDJINHA_01795 or JCDJINHA_02437 or JCDJINHA_02610
   MetaNetX MNXR94857

10. 3CMP transport via diffusion (extracellular to periplasm)
   3 CMP [extracellular space] <-> 3 CMP [periplasm]
   Genes: JCDJINHA_00300 or JCDJINHA_00667 or JCDJINHA_01239 or JCDJINHA_01795 or JCDJINHA_02437 or JCDJINHA_02610
   MetaNetX MNXR94861

11. 3GMP transport via diffusion (extracellular to periplasm)
   Guanosine 3 phosphate [extracellular space] <-> Guanosine 3 phosphate [periplasm]
   Genes: JCDJINHA_00300 or JCDJINHA_00667 or JCDJINHA_01239 or JCDJINHA_01795 or JCDJINHA_02437 or JCDJINHA_02610
   MetaNetX MNXR94868

12. LalaDgluMdap (tripeptide) transport via diffusion (extracellular to periplasm)
   L-alanine-D-glutamate-meso-2,6-diaminoheptanedioate [extracellular space] <-> L-alanine-D-glutamate-meso-2,6-diaminoheptanedioate [periplasm]
   Genes: JCDJINHA_00300 or JCDJINHA_00667 or JCDJINHA_01239 or JCDJINHA_01795 or JCDJINHA_02437 or JCDJINHA_02610
   MetaNetX MNXR94971

13. 3 Phospho D glycerate transport via diffusion extracellular to periplasm
   3-Phospho-D-glycerate [extracellular space] <-> 3-Phospho-D-glycerate [periplasm]
   Genes: JCDJINHA_00667 or JCDJINHA_01239 or JCDJINHA_01795 or JCDJINHA_02437
   MetaNetX MNXR94974

14. 3UMP transport via diffusion (extracellular to periplasm)
   3 UMP [extracellular space] <-> 3 UMP [periplasm]
   Genes: JCDJINHA_00300 or JCDJINHA_00667 or JCDJINHA_01239 or JCDJINHA_01795 or JCDJINHA_02437 or JCDJINHA_02610
   MetaNetX MNXR94983

15. 3 hydroxyphenylacetic acid transport via diffusion extracellular to periplasm
   3 Hydroxyphenylacetic acid C8H8O3 [extracellular space] <-> 3 Hydroxyphenylacetic acid C8H8O3 [periplasm]
   Genes: JCDJINHA_00667 or JCDJINHA_01795 or JCDJINHA_02437
   MetaNetX MNXR94986

16. 4-hydroxy-benzyl alcohol transport via diffusion (extracellular to periplasm)
   4-Hydroxy-benzyl alcohol [extracellular space] <-> 4-Hydroxy-benzyl alcohol [periplasm]
   Genes: JCDJINHA_03168 or JCDJINHA_04704
   MetaNetX MNXR95007

17. 4-hydroxyphenylacetaldehyde transport via diffusion (extracellular to periplasm)
   4-Hydroxyphenylacetaldehyde [extracellular space] <-> 4-Hydroxyphenylacetaldehyde [periplasm]
   Genes: JCDJINHA_00300 or JCDJINHA_00667 or JCDJINHA_01239 or JCDJINHA_01795 or JCDJINHA_02437 or JCDJINHA_02610
   MetaNetX MNXR95017

18. LalaDgluMdapDala (pentapeptide) transport via diffusion (extracellular to periplasm)
   L-alanine-D-glutamate-meso-2,6-diaminoheptanedioate-D-alanine [extracellular space] <-> L-alanine-D-glutamate-meso-2,6-diaminoheptanedioate-D-alanine [periplasm]
   Genes: JCDJINHA_00300 or JCDJINHA_00667 or JCDJINHA_01239 or JCDJINHA_01795 or JCDJINHA_02437 or JCDJINHA_02610
   MetaNetX MNXR95051

19. 4 hydroxyphenylacetate transport via diffusion extracellular to periplasm
   4 Hydroxyphenylacetic acid C8H8O3 [extracellular space] <-> 4 Hydroxyphenylacetic acid C8H8O3 [periplasm]
   Genes: JCDJINHA_00667 or JCDJINHA_01239 or JCDJINHA_01795 or JCDJINHA_02437
   Rhea 33175, 33176; MetaNetX MNXR137954

20. 5-Dehydro-D-gluconate transport via diffusion (extracellular to periplasm)
   5-Dehydro-D-gluconate [extracellular space] <-> 5-Dehydro-D-gluconate [periplasm]
   Genes: JCDJINHA_00300 or JCDJINHA_00667 or JCDJINHA_01239 or JCDJINHA_01795 or JCDJINHA_02437 or JCDJINHA_02610
   MetaNetX MNXR95067

21. 5-Methylthio-D-ribose transport via proton diffusion (extracellular to periplasm)
   5-Methylthio-D-ribose [extracellular space] <-> 5-Methylthio-D-ribose [periplasm]
   Genes: JCDJINHA_00667 or JCDJINHA_01795 or JCDJINHA_02437
   Rhea 34955, 34956; MetaNetX MNXR95091

22. 4-aminobutyrate transport via diffusion (extracellular to periplasm)
   4-Aminobutanoate [extracellular space] <-> 4-Aminobutanoate [periplasm]
   Genes: JCDJINHA_00300 or JCDJINHA_00667 or JCDJINHA_01239 or JCDJINHA_01795 or JCDJINHA_02437 or JCDJINHA_02610
   Rhea 35035, 35036; MetaNetX MNXR94993

23. Acetoacetate transport via diffusion (extracellular to periplasm)
   Acetoacetate [extracellular space] <-> Acetoacetate [periplasm]
   Genes: JCDJINHA_00667 or JCDJINHA_01239 or JCDJINHA_01795 or JCDJINHA_02437 or JCDJINHA_02610
   Rhea 29751, 29752; MetaNetX MNXR95208

24. Acetaldehyde transport via diffusion (extracellular to periplasm)
   Acetaldehyde [extracellular space] <-> Acetaldehyde [periplasm]
   Genes: JCDJINHA_00300 or JCDJINHA_00667 or JCDJINHA_01239 or JCDJINHA_01795 or JCDJINHA_02437 or JCDJINHA_02610
   MetaNetX MNXR95212

25. N-acetyl-D-galactosamine 1-phosphate transport via diffusion (extracellular to periplasm)
   N-Acetyl-D-galactosamine 1-phosphate [extracellular space] <-> N-Acetyl-D-galactosamine 1-phosphate [periplasm]
   Genes: JCDJINHA_00300 or JCDJINHA_00667 or JCDJINHA_01239 or JCDJINHA_01795 or JCDJINHA_02437 or JCDJINHA_02610
   MetaNetX MNXR95234

26. N-acetyl-D-galactosamine transport via diffusion (extracellular to periplasm)
   N-Acetyl-D-galactosamine [extracellular space] <-> N-Acetyl-D-galactosamine [periplasm]
   Genes: JCDJINHA_00300 or JCDJINHA_00667 or JCDJINHA_01239 or JCDJINHA_01795 or JCDJINHA_02437 or JCDJINHA_02610
   MetaNetX MNXR95244

27. N-acetyl-D-glucosamine 1-phosphate transport via diffusion (extracellular to periplasm)
   N-Acetyl-D-glucosamine 1-phosphate [extracellular space] <-> N-Acetyl-D-glucosamine 1-phosphate [periplasm]
   Genes: JCDJINHA_00300 or JCDJINHA_00667 or JCDJINHA_01239 or JCDJINHA_01795 or JCDJINHA_02437 or JCDJINHA_02610
   MetaNetX MNXR95246

28. N-Acetyl-D-glucosamine transport via diffusion (extracellular to periplasm)
   N-Acetyl-D-glucosamine [extracellular space] <-> N-Acetyl-D-glucosamine [periplasm]
   Genes: JCDJINHA_00300 or JCDJINHA_00667 or JCDJINHA_01239 or JCDJINHA_01795 or JCDJINHA_02437 or JCDJINHA_02610
   MetaNetX MNXR95252

29. N-acetyl-D-mannosamine transport via diffusion (extracellular to periplasm)
   N-Acetyl-D-mannosamine [extracellular space] <-> N-Acetyl-D-mannosamine [periplasm]
   Genes: JCDJINHA_00300 or JCDJINHA_00667 or JCDJINHA_01239 or JCDJINHA_01795 or JCDJINHA_02437 or JCDJINHA_02610
   MetaNetX MNXR95277

30. N-acetylmuramate transport via diffusion (extracellular to periplasm)
   N-Acetylmuramate [extracellular space] -> N-Acetylmuramate [periplasm]
   Genes: JCDJINHA_00300 or JCDJINHA_00667 or JCDJINHA_01239 or JCDJINHA_01795 or JCDJINHA_02437 or JCDJINHA_02610
   MetaNetX MNXR95279

31. Cisaconitat transport via diffusion extracellular to periplasm
   Cis-Aconitate [extracellular space] <-> Cis-Aconitate [periplasm]
   Genes: JCDJINHA_00667 or JCDJINHA_01239 or JCDJINHA_01795 or JCDJINHA_02437
   MetaNetX MNXR95381

32. O-Acetyl-L-serine transport via diffusion (extracellular to periplasm)
   O-Acetyl-L-serine [extracellular space] <-> O-Acetyl-L-serine [periplasm]
   Genes: JCDJINHA_00300 or JCDJINHA_00667 or JCDJINHA_01239 or JCDJINHA_01795 or JCDJINHA_02437 or JCDJINHA_02610
   Rhea 29659, 29660; MetaNetX MNXR95416

33. Acetate transport via diffusion (extracellular to periplasm)
   Acetate [extracellular space] <-> Acetate [periplasm]
   Genes: JCDJINHA_00300 or JCDJINHA_00667 or JCDJINHA_01239 or JCDJINHA_01795 or JCDJINHA_02437 or JCDJINHA_02610 or JCDJINHA_03168 or JCDJINHA_04704
   Rhea 27814, 27815; MetaNetX MNXR95431

34. Adenine transport via diffusion (extracellular to periplasm)
   Adenine [extracellular space] <-> Adenine [periplasm]
   Genes: JCDJINHA_00300 or JCDJINHA_00667 or JCDJINHA_01239 or JCDJINHA_01795 or JCDJINHA_02437 or JCDJINHA_02610
   MetaNetX MNXR95445

35. AEP transport via diffusion extracellular to periplasm
   2-Aminoethylphosphonate [extracellular space] <-> 2-Aminoethylphosphonate [periplasm]
   Genes: JCDJINHA_00667 or JCDJINHA_01239 or JCDJINHA_01795 or JCDJINHA_02437
   MetaNetX MNXR95499

36. Agmatine transport via diffusion (extracellular to periplasm)
   Agmatine [extracellular space] <-> Agmatine [periplasm]
   Genes: JCDJINHA_00300 or JCDJINHA_00667 or JCDJINHA_01239 or JCDJINHA_01795 or JCDJINHA_02437 or JCDJINHA_02610
   MetaNetX MNXR95556

37. Alpha-ketoglutarate transport via diffusion (extracellular to periplasm)
   2-Oxoglutarate [extracellular space] <-> 2-Oxoglutarate [periplasm]
   Genes: JCDJINHA_00300 or JCDJINHA_00667 or JCDJINHA_01239 or JCDJINHA_01795 or JCDJINHA_02437 or JCDJINHA_02610
   MetaNetX MNXR95663

38. D-alanyl-D-alanine (DalaDala) transport via diffusion (extracellular to periplasm)
   D-Alanyl-D-alanine [extracellular space] <-> D-Alanyl-D-alanine [periplasm]
   Genes: JCDJINHA_00300 or JCDJINHA_00667 or JCDJINHA_01239 or JCDJINHA_01795 or JCDJINHA_02437 or JCDJINHA_02610
   MetaNetX MNXR95679

39. L-alanine transport via diffusion (extracellular to periplasm)
   L-Alanine [extracellular space] <-> L-Alanine [periplasm]
   Genes: JCDJINHA_00300 or JCDJINHA_00667 or JCDJINHA_01239 or JCDJINHA_01795 or JCDJINHA_02437 or JCDJINHA_02610
   MetaNetX MNXR95706

40. Allantoin transport via diffusion (extracellular to periplasm)
   Allantoin [extracellular space] <-> Allantoin [periplasm]
   Genes: JCDJINHA_00667 or JCDJINHA_01239 or JCDJINHA_01795 or JCDJINHA_02437 or JCDJINHA_02610
   MetaNetX MNXR95771

41. Allose transport via diffusion (extracellular to periplasm)
   D-Allose [extracellular space] <-> D-Allose [periplasm]
   Genes: JCDJINHA_00300 or JCDJINHA_00667 or JCDJINHA_01239 or JCDJINHA_01795 or JCDJINHA_02437 or JCDJINHA_02610
   MetaNetX MNXR95776

42. AMP transport via diffusion (extracellular to periplasm)
   AMP [extracellular space] <-> AMP [periplasm]
   Genes: JCDJINHA_00300 or JCDJINHA_00667 or JCDJINHA_01239 or JCDJINHA_01795 or JCDJINHA_02437 or JCDJINHA_02610
   MetaNetX MNXR95830

43. GlcNAc-anhMurNAc transport via diffusion (extracellular to periplasm)
   N-Acetyl-D-glucosamine(anhydrous)N-Acetylmuramic acid [extracellular space] <-> N-Acetyl-D-glucosamine(anhydrous)N-Acetylmuramic acid [periplasm]
   Genes: JCDJINHA_00300 or JCDJINHA_00667 or JCDJINHA_01239 or JCDJINHA_01795 or JCDJINHA_02437 or JCDJINHA_02610
   MetaNetX MNXR95839

44. Arbutin transport via diffusion (extracellular to periplasm)
   Arbutin [extracellular space] -> Arbutin [periplasm]
   Genes: JCDJINHA_00667 or JCDJINHA_01795 or JCDJINHA_02437
   Rhea 35023, 35024; MetaNetX MNXR95933

45. L-arabinose transport via diffusion (extracellular to periplasm)
   L-Arabinose [extracellular space] <-> L-Arabinose [periplasm]
   Genes: JCDJINHA_00300 or JCDJINHA_00667 or JCDJINHA_01239 or JCDJINHA_01795 or JCDJINHA_02437 or JCDJINHA_02610
   MetaNetX MNXR95913

46. L-arginine transport via diffusion (extracellular to periplasm)
   L-Arginine [extracellular space] <-> L-Arginine [periplasm]
   Genes: JCDJINHA_00300 or JCDJINHA_00667 or JCDJINHA_01239 or JCDJINHA_01572 or JCDJINHA_01795 or JCDJINHA_02437 or JCDJINHA_02610
   Rhea 32143, 32144; MetaNetX MNXR95951

47. L-ascorbate transport via diffusion (extracellular to periplasm)
   L-Ascorbate [extracellular space] <-> L-Ascorbate [periplasm]
   Genes: JCDJINHA_00300 or JCDJINHA_00667 or JCDJINHA_01239 or JCDJINHA_01795 or JCDJINHA_02437 or JCDJINHA_02610
   MetaNetX MNXR138070

48. L-asparagine transport via diffusion (extracellular to periplasm)
   L-Asparagine [extracellular space] <-> L-Asparagine [periplasm]
   Genes: JCDJINHA_00300 or JCDJINHA_00667 or JCDJINHA_01239 or JCDJINHA_01795 or JCDJINHA_02437 or JCDJINHA_02610
   MetaNetX MNXR96069

49. Arsenite transport via diffusion (extracellular to periplasm)
   Arsenite [extracellular space] <-> Arsenite [periplasm]
   Genes: JCDJINHA_00300 or JCDJINHA_00667 or JCDJINHA_01239 or JCDJINHA_01795 or JCDJINHA_02437 or JCDJINHA_02610
   MetaNetX MNXR96073

50. L-aspartate transport via diffusion (extracellular to periplasm)
   L-Aspartate [extracellular space] <-> L-Aspartate [periplasm]
   Genes: JCDJINHA_00300 or JCDJINHA_00667 or JCDJINHA_01239 or JCDJINHA_01795 or JCDJINHA_02437 or JCDJINHA_02610
   MetaNetX MNXR96107

51. Beta-alanine transport via diffusion (extracellular to periplasm)
   Beta-Alanine [extracellular space] <-> Beta-Alanine [periplasm]
   Genes: JCDJINHA_00300 or JCDJINHA_00667 or JCDJINHA_01239 or JCDJINHA_01795 or JCDJINHA_02437 or JCDJINHA_02610
   MetaNetX MNXR95682

52. Biotin transport via diffusion (extracellular to periplasm)
   Biotin [extracellular space] <-> Biotin [periplasm]
   Genes: JCDJINHA_00667 or JCDJINHA_01795 or JCDJINHA_02437
   Rhea 28458, 28459; MetaNetX MNXR96333

53. Butanesulfonate transport via diffusion (extracellular to periplasm)
   Butanesulfonate [extracellular space] <-> Butanesulfonate [periplasm]
   Genes: JCDJINHA_00300 or JCDJINHA_00667 or JCDJINHA_01239 or JCDJINHA_01795 or JCDJINHA_02437 or JCDJINHA_02610 or JCDJINHA_03168 or JCDJINHA_04704
   MetaNetX MNXR96351

54. Butyrate transport via diffusion (extracellular to periplasm)
   Butyrate (n-C4:0) [extracellular space] <-> Butyrate (n-C4:0) [periplasm]
   Genes: JCDJINHA_00300 or JCDJINHA_00667 or JCDJINHA_01239 or JCDJINHA_01795 or JCDJINHA_02437 or JCDJINHA_02610 or JCDJINHA_03168 or JCDJINHA_04704
   MetaNetX MNXR96352

55. Calcium (Ca+2) transport via diffusion (extracellular to periplasm), EC 3.6.3.8
   Calcium [extracellular space] <-> Calcium [periplasm]
   Genes: JCDJINHA_00300 or JCDJINHA_00667 or JCDJINHA_01239 or JCDJINHA_01795 or JCDJINHA_02437 or JCDJINHA_02610 or JCDJINHA_03168 or JCDJINHA_04704
   Rhea 29671, 29672; MetaNetX MNXR96436

56. Cadmium (Cd+2) transport via diffusion (extracellular to periplasm)
   Cadmium [extracellular space] <-> Cadmium [periplasm]
   Genes: JCDJINHA_00300 or JCDJINHA_00667 or JCDJINHA_01239 or JCDJINHA_01795 or JCDJINHA_02437 or JCDJINHA_02610 or JCDJINHA_03168 or JCDJINHA_04704
   Rhea 28707, 28708; MetaNetX MNXR96499

57. L-Cysteinylglycine transport via diffusion (extracellular to periplasm)
   Cys Gly [extracellular space] <-> Cys Gly [periplasm]
   Genes: JCDJINHA_00300 or JCDJINHA_00667 or JCDJINHA_01239 or JCDJINHA_01795 or JCDJINHA_02437 or JCDJINHA_02610
   MetaNetX MNXR96658

58. Choline transport via diffusion (extracellular to periplasm)
   Choline [extracellular space] <-> Choline [periplasm]
   Genes: JCDJINHA_00300 or JCDJINHA_00667 or JCDJINHA_01239 or JCDJINHA_01795 or JCDJINHA_02437 or JCDJINHA_02610
   Rhea 32751, 32752; MetaNetX MNXR96693

59. Chitobiose transport via diffusion (extracellular to periplasm)
   N,N'-diacetylchitobiose [extracellular space] <-> N,N'-diacetylchitobiose [periplasm]
   Genes: JCDJINHA_00667 or JCDJINHA_00938 or JCDJINHA_01795 or JCDJINHA_02437
   MetaNetX MNXR138171

60. Citrate transport via diffusion (extracellular to periplasm)
   Citrate [extracellular space] <-> Citrate [periplasm]
   Genes: JCDJINHA_00667 or JCDJINHA_01239 or JCDJINHA_01795 or JCDJINHA_02437 or JCDJINHA_02610
   Rhea 33183, 33184; MetaNetX MNXR96756

61. Cellobiose transport transport via diffusion extracellular to periplasm
   Cellobiose [extracellular space] <-> Cellobiose [periplasm]
   Genes: JCDJINHA_00667 or JCDJINHA_01795 or JCDJINHA_02437
   MetaNetX MNXR96760

62. Chloride (Cl-1) transport via diffusion (extracellular to periplasm)
   Chloride [extracellular space] <-> Chloride [periplasm]
   Genes: JCDJINHA_00300 or JCDJINHA_00667 or JCDJINHA_01239 or JCDJINHA_01795 or JCDJINHA_02437 or JCDJINHA_02610 or JCDJINHA_03168 or JCDJINHA_04704
   Rhea 29823, 29824; MetaNetX MNXR96797

63. CMP transport via diffusion (extracellular to periplasm)
   CMP [extracellular space] <-> CMP [periplasm]
   Genes: JCDJINHA_00300 or JCDJINHA_00667 or JCDJINHA_01239 or JCDJINHA_01795 or JCDJINHA_02437 or JCDJINHA_02610
   MetaNetX MNXR96806

64. Chloramphenicol transport via diffusion (extracellular to periplasm)
   Chloramphenicol [extracellular space] <-> Chloramphenicol [periplasm]
   Genes: JCDJINHA_00667 or JCDJINHA_01795 or JCDJINHA_02437
   Rhea 35287, 35288; MetaNetX MNXR96808

65. CO2 transport via diffusion (extracellular to periplasm)
   CO2 [extracellular space] <-> CO2 [periplasm]
   Genes: JCDJINHA_00300 or JCDJINHA_00667 or JCDJINHA_01239 or JCDJINHA_01795 or JCDJINHA_02437 or JCDJINHA_02610 or JCDJINHA_03168 or JCDJINHA_04704 (can also be spontaneous)
   MetaNetX MNXR96810

66. Cobalt (Co+2) transport via diffusion (extracellular to periplasm)
   Co2+ [extracellular space] <-> Co2+ [periplasm]
   Genes: JCDJINHA_00300 or JCDJINHA_00667 or JCDJINHA_01239 or JCDJINHA_01795 or JCDJINHA_02437 or JCDJINHA_02610 or JCDJINHA_03168 or JCDJINHA_04704
   Rhea 28578, 28579; MetaNetX MNXR96821

67. L-carnitine transport via diffusion (extracellular to periplasm)
   L-Carnitine [extracellular space] <-> L-Carnitine [periplasm]
   Genes: JCDJINHA_00300 or JCDJINHA_00667 or JCDJINHA_01239 or JCDJINHA_01795 or JCDJINHA_02437 or JCDJINHA_02610
   Rhea 34959, 34960; MetaNetX MNXR96906

68. Cytosine transport via diffusion (extracellular to periplasm)
   Cytosine [extracellular space] <-> Cytosine [periplasm]
   Genes: JCDJINHA_00300 or JCDJINHA_00667 or JCDJINHA_01239 or JCDJINHA_01795 or JCDJINHA_02437 or JCDJINHA_02610
   MetaNetX MNXR96928

69. Copper (Cu+2) transport via diffusion (extracellular to periplasm)
   Copper [extracellular space] <-> Copper [periplasm]
   Genes: JCDJINHA_00300 or JCDJINHA_00667 or JCDJINHA_01239 or JCDJINHA_01795 or JCDJINHA_02437 or JCDJINHA_02610 or JCDJINHA_03168 or JCDJINHA_04704
   Rhea 28703, 28704; MetaNetX MNXR96951

70. Copper (Cu+1) transport via diffusion (extracellular to periplasm)
   Cu+ [extracellular space] <-> Cu+ [periplasm]
   Genes: JCDJINHA_00300 or JCDJINHA_00667 or JCDJINHA_01239 or JCDJINHA_01795 or JCDJINHA_02437 or JCDJINHA_02610 or JCDJINHA_03168 or JCDJINHA_04704
   MetaNetX MNXR96954

71. Cyanide transport via diffusion (extracellular to periplasm)
   Hydrogen cyanide [extracellular space] <-> Hydrogen cyanide [periplasm]
   Genes: JCDJINHA_00300 or JCDJINHA_00667 or JCDJINHA_01239 or JCDJINHA_01795 or JCDJINHA_02437 or JCDJINHA_02610
   MetaNetX MNXR96957

72. D-cysteine transport via diffusion (extracellular to periplasm)
   D-Cysteine [extracellular space] <-> D-Cysteine [periplasm]
   Genes: JCDJINHA_00300 or JCDJINHA_00667 or JCDJINHA_01239 or JCDJINHA_01795 or JCDJINHA_02437 or JCDJINHA_02610
   MetaNetX MNXR96997

73. L-cysteine transport via diffusion (extracellular to periplasm)
   L-Cysteine [extracellular space] <-> L-Cysteine [periplasm]
   Genes: JCDJINHA_00300 or JCDJINHA_00667 or JCDJINHA_01239 or JCDJINHA_01795 or JCDJINHA_02437 or JCDJINHA_02610
   Rhea 29655, 29656; MetaNetX MNXR97029

74. Cytidine transport via diffusion (extracellular to periplasm)
   Cytidine [extracellular space] <-> Cytidine [periplasm]
   Genes: JCDJINHA_00300 or JCDJINHA_00667 or JCDJINHA_01239 or JCDJINHA_01795 or JCDJINHA_02437 or JCDJINHA_02610
   MetaNetX MNXR97043

75. D-Alanine transport via diffusion (extracellular to periplasm)
   D-Alanine [extracellular space] <-> D-Alanine [periplasm]
   Genes: JCDJINHA_00300 or JCDJINHA_00667 or JCDJINHA_01239 or JCDJINHA_01795 or JCDJINHA_02437 or JCDJINHA_02610
   MetaNetX MNXR95702

76. DAMP transport via diffusion (extracellular to periplasm)
   DAMP [extracellular space] <-> DAMP [periplasm]
   Genes: JCDJINHA_00300 or JCDJINHA_00667 or JCDJINHA_01239 or JCDJINHA_01795 or JCDJINHA_02437 or JCDJINHA_02610
   MetaNetX MNXR97136

77. 1,5-Diaminopentane transport via diffusion (extracellular to periplasm)
   1,5-Diaminopentane [extracellular space] <-> 1,5-Diaminopentane [periplasm]
   Genes: JCDJINHA_00300 or JCDJINHA_00667 or JCDJINHA_01239 or JCDJINHA_01795 or JCDJINHA_02437 or JCDJINHA_02610
   MetaNetX MNXR97147

78. D-arabinose transport via diffusion (extracellular to periplasm)
   D Arabinose [extracellular space] <-> D Arabinose [periplasm]
   Genes: JCDJINHA_00667 or JCDJINHA_01795 or JCDJINHA_02437
   MetaNetX MNXR95912

79. Decanoate transport via diffusion (extracellular to periplasm)
   Decanoate (n-C10:0) [extracellular space] <-> Decanoate (n-C10:0) [periplasm]
   Genes: JCDJINHA_00300 or JCDJINHA_00667 or JCDJINHA_01239 or JCDJINHA_01795 or JCDJINHA_02437 or JCDJINHA_02610
   MetaNetX MNXR97181

80. DCMP transport via diffusion (extracellular to periplasm)
   DCMP [extracellular space] <-> DCMP [periplasm]
   Genes: JCDJINHA_00300 or JCDJINHA_00667 or JCDJINHA_01239 or JCDJINHA_01795 or JCDJINHA_02437 or JCDJINHA_02610
   MetaNetX MNXR97186

81. 2-dehydro-3-deoxy-D-gluconate transport via diffusion (extracellular to periplasm)
   2-Dehydro-3-deoxy-D-gluconate [extracellular space] <-> 2-Dehydro-3-deoxy-D-gluconate [periplasm]
   Genes: JCDJINHA_00300 or JCDJINHA_00667 or JCDJINHA_01239 or JCDJINHA_01795 or JCDJINHA_02437 or JCDJINHA_02610
   MetaNetX MNXR138208

82. DGMP transport via diffusion (extracellular to periplasm)
   DGMP [extracellular space] <-> DGMP [periplasm]
   Genes: JCDJINHA_00300 or JCDJINHA_00667 or JCDJINHA_01239 or JCDJINHA_01795 or JCDJINHA_02437 or JCDJINHA_02610
   MetaNetX MNXR97322

83. Deoxyguanosine transport via diffusion (extracellular to periplasm)
   Deoxyguanosine [extracellular space] <-> Deoxyguanosine [periplasm]
   Genes: JCDJINHA_00300 or JCDJINHA_00667 or JCDJINHA_01239 or JCDJINHA_01795 or JCDJINHA_02437 or JCDJINHA_02610
   MetaNetX MNXR97324

84. DIMP transport via diffusion (extracellular to periplasm)
   DIMP C10H12N4O7P [extracellular space] <-> DIMP C10H12N4O7P [periplasm]
   Genes: JCDJINHA_00300 or JCDJINHA_00667 or JCDJINHA_01239 or JCDJINHA_01795 or JCDJINHA_02437 or JCDJINHA_02610
   MetaNetX MNXR97463

85. Deoxyinosine transport via diffusion (extracellular to periplasm)
   Deoxyinosine [extracellular space] <-> Deoxyinosine [periplasm]
   Genes: JCDJINHA_00300 or JCDJINHA_00667 or JCDJINHA_01239 or JCDJINHA_01795 or JCDJINHA_02437 or JCDJINHA_02610
   MetaNetX MNXR97466

86. Dimethyl sulfoxide transport via diffusion (extracellular to periplasm)
   Dimethyl sulfoxide [extracellular space] <-> Dimethyl sulfoxide [periplasm]
   Genes: JCDJINHA_00300 or JCDJINHA_00667 or JCDJINHA_01239 or JCDJINHA_01795 or JCDJINHA_02437 or JCDJINHA_02610
   Rhea 29699, 29700; MetaNetX MNXR97533

87. Dimethyl sulfide transport via diffusion (extracellular to periplasm)
   Dimethyl sulfide [extracellular space] <-> Dimethyl sulfide [periplasm]
   Genes: JCDJINHA_00300 or JCDJINHA_00667 or JCDJINHA_01239 or JCDJINHA_01795 or JCDJINHA_02437 or JCDJINHA_02610
   MetaNetX MNXR97534

88. Dopamine transport via diffusion (extracellular to periplasm)
   Dopamine [extracellular space] <-> Dopamine [periplasm]
   Genes: JCDJINHA_00300 or JCDJINHA_00667 or JCDJINHA_01239 or JCDJINHA_01795 or JCDJINHA_02437 or JCDJINHA_02610
   MetaNetX MNXR97758

89. Doxorubicin transport via diffusion (extracellular to periplasm)
   Doxorubicin [extracellular space] <-> Doxorubicin [periplasm]
   Genes: JCDJINHA_00667 or JCDJINHA_01795 or JCDJINHA_02437
   Rhea 35079, 35080; MetaNetX MNXR97760

90. Deoxyribose transport via diffusion extracellular to periplasm
   Deoxyribose [extracellular space] <-> Deoxyribose [periplasm]
   Genes: JCDJINHA_00667 or JCDJINHA_01239 or JCDJINHA_01795 or JCDJINHA_02437
   MetaNetX MNXR97783

91. D-serine transport via diffusion (extracellular to periplasm)
   D-Serine [extracellular space] <-> D-Serine [periplasm]
   Genes: JCDJINHA_00300 or JCDJINHA_00667 or JCDJINHA_01239 or JCDJINHA_01795 or JCDJINHA_02437 or JCDJINHA_02610
   Rhea 29455, 29456; MetaNetX MNXR97799

92. DTMP transport via diffusion (extracellular to periplasm)
   DTMP [extracellular space] <-> DTMP [periplasm]
   Genes: JCDJINHA_00300 or JCDJINHA_00667 or JCDJINHA_01239 or JCDJINHA_01795 or JCDJINHA_02437 or JCDJINHA_02610
   MetaNetX MNXR97806

93. DUMP transport via diffusion (extracellular to periplasm)
   DUMP [extracellular space] <-> DUMP [periplasm]
   Genes: JCDJINHA_00300 or JCDJINHA_00667 or JCDJINHA_01239 or JCDJINHA_01795 or JCDJINHA_02437 or JCDJINHA_02610
   MetaNetX MNXR97813

94. D-xylonate transport via diffusion (extracellular)
   D-Xylonate [extracellular space] <-> D-Xylonate [periplasm]
   Genes: JCDJINHA_00667 or JCDJINHA_01795

95. D-lactate transport via diffusion (extracellular to periplasm)
   D-Lactate [extracellular space] <-> D-Lactate [periplasm]
   Genes: JCDJINHA_00300 or JCDJINHA_00667 or JCDJINHA_01239 or JCDJINHA_01795 or JCDJINHA_02437 or JCDJINHA_02610
   MetaNetX MNXR97840

Subsystem: Transport, Outer Membrane Porin